Exchange and demand reactions in Leuconostoc citreum KM20
Subsystem of EMBL GEMs Leuconostoc citreum KM20, a genome-scale metabolic model of Leuconostoc citreum KM20. It holds 127 reactions.

Boundary reactions, extracellular space, both ways: (R)-Propane-1,2-diol; D-Glucose; H2O; H+; 2 Hydroxymethyl phenol; 2-Phosphoglycolate; L-Leucine; 3'-AMP; 4-Aminobenzoate; L-Alanine; Chloride; L-alanine-D-glutamate-meso-2,6-diaminoheptanedioate-D-alanine; 5-Methylthio-D-ribose; Dextrin; L Arabinitol; 4-Aminobutanoate; Acetaldehyde; Choline; N-Acetylneuraminate; Phosphate; Inosine; Ammonium; Adenine; 2-Oxoglutarate; L-Malate; D-Alanyl-D-alanine; L-Cysteine; D-Alanine; L-Glutamine; Glycine; L-Serine; L-Threonine; L-Arginine; Cys-Gly; Maltose; N-Acetyl-D-glucosamine(anhydrous)N-Acetylmuramic acid; D Arabinose; Fe3+; Arbutin; L-Lysine; Ornithine; L-Phenylalanine; Potassium; L-Proline; Beta-Alanine; Cellobiose; Methanol; Alpha Methyl D glucoside; Beta Methylglucoside; Butyrate (n-C4:0); Calcium; Citrate; Magnesium; Mn2+; Co2+; Zinc; Succinate; CO2; Coenzyme A; Cytosine; Cu2+; O2; L-Glutamate; Cytidine; Diacetyl; 2-Dehydro-3-deoxy-D-gluconate; Deoxyribose; D-Serine; Ethanolamine; Fe2+; Folate; D-Fructose; Reduced glutathione; D-Gluconate; D Gluconate; D-Glyceraldehyde; Glycine betaine; Glycerol; Oxidized glutathione; Hydrogen peroxide; Guanine; Hydrogen sulfide; 3-hydroxycinnamic acid; L-Histidine; 4-Hydroxyphenylacetate; 3-(3-hydroxy-phenyl)propionate; Hydroquinone; Hypoxanthine; L-Isoleucine; Myo-Inositol; Maltoheptaose; Two linked disacharide pentapeptide murein units (uncrosslinked, middle of chain); Two disacharide linked murein units, pentapeptide crosslinked tetrapeptide (A2pm->D-ala) (middle of chain); Two disacharide linked murein units, pentapeptide corsslinked tripeptide (A2pm->A2pm) (middle of chain); Three linked disacharide pentapeptide murein units (uncrosslinked, middle of chain); Three disacharide linked murein units (pentapeptide crosslinked tetrapeptide (A2pm->D-ala) tetrapeptide corsslinked tetrapeptide (A2pm->D-ala)) (middle of chain); Melibiose; L-Methionine; S-Methyl-L-methionine; Undecaprenyl-diphospho-N-acetylmuramoyl-(N-acetylglucosamine)-L-ala-D-glu-meso-2,6-diaminopimeloyl-D-ala-D-ala; Undecaprenyl diphosphate; Nicotinate; NMN; Nitrite; UMP; Nitrate; Uridine; Undecaprenyl diphosphate galactose-rhamnose-mannose-abequose-acetyl; Phthiocerol dimycocerosate A (Mtb); (R)-Pantothenate; Putrescine; L-Valine; Raffinose; Ribitol; Spermidine; Urea; Salicin; D-Sorbitol; Sucrose; Tetrathionate; Thiamin; Thymidine; Undecaprenyl phosphate; Uracil; D-Xylose; L-Xylulose.

Boundary reactions, cytosol, leaves the system: 4-hydroxy-5-methyl-3(2H)-furanone.